Cardiolipin Biosynthesis CL(22:6(4Z,7Z,10Z,13Z,16Z,19Z)/18:0/18:4(6Z,9Z,12Z,15Z)/22:6(4Z,7Z,10Z,13Z,16Z,19Z)) (SMP0696248)

Organism: Rattus norvegicus
Category: Metabolite Pathway / Metabolic

Summary:
Cardiolipin (CL) is an important component of the inner mitochondrial membrane where it constitutes about 20% of the total lipid composition. It is essential for the optimal function of numerous enzymes that are involved in mitochondrial energy metabolism (Wikipedia). Cardiolipin biosynthesis occurs mainly in the mitochondria, but there also exists an alternative synthesis route for CDP-diacylglycerol that takes place in the endoplasmic reticulum. This second route may supplement this pathway. All membrane-localized enzymes are coloured dark green in the image. First, dihydroxyacetone phosphate (or glycerone phosphate) from glycolysis is used by the cytosolic enzyme glycerol-3-phosphate dehydrogenase [NAD(+)] to synthesize sn-glycerol 3-phosphate. Second, the mitochondrial outer membrane enzyme glycerol-3-phosphate acyltransferase esterifies an acyl-group to the sn-1 position of sn-glycerol 3-phosphate to form 1-acyl-sn-glycerol 3-phosphate (lysophosphatidic acid or LPA). Third, the enzyme 1-acyl-sn-glycerol-3-phosphate acyltransferase converts LPA into phosphatidic acid (PA or 1,2-diacyl-sn-glycerol 3-phosphate) by esterifying an acyl-group to the sn-2 position of the glycerol backbone. PA is then transferred to the inner mitochondrial membrane to continue cardiolipin synthesis. Fourth, magnesium-dependent phosphatidate cytidylyltransferase catalyzes the conversion of PA into CDP-diacylglycerol. Fifth, CDP-diacylglycerol--glycerol-3-phosphate 3-phosphatidyltransferase synthesizes phosphatidylglycerophosphate (PGP). Sixth, phosphatidylglycerophosphatase and protein-tyrosine phosphatase dephosphorylates PGP to form phosphatidylglycerol (PG). Last, cardiolipin synthase catalyzes the synthesis of cardiolipin by transferring a phosphatidyl group from a second CDP-diacylglycerol to PG. It requires a divalent metal cation cofactor.

References:
PMID 15057822, PMID 22673903, PMID 15489334, PMID 15632090